Asparagine metabolism in Saccharomyces cerevisiae S288C
Subsystem of S. cerevisiae iND750 (Midnighter/pyorganism), a genome-scale metabolic model of Saccharomyces cerevisiae S288C. It holds 4 reactions and 7 genes.

reaction | equation | compartment | EC | gene rule | PMID
L-asparaginase | L-Asparagine + H2O -> L-Aspartate + Ammonium | cytosol | 3.5.1.1 | ASP1 | -
L-asparaginase, extracellular | L-Asparagine + H2O -> L-Aspartate + Ammonium | extraorganism | 3.5.1.1 | (ASP3-2) or (ASP3-4) or (ASP3-1) or (ASP3-3) | -
Asparaginyl-tRNA synthetase | L-Asparagine + ATP + tRNA(Asn) -> AMP + L-Asparaginyl-tRNA(Asn) + Diphosphate | cytosol | 6.1.1.22 | DED81 | -
asparaginyl-tRNA synthetase, miotchondrial | L-Asparagine + ATP + tRNA(Asn) -> AMP + L-Asparaginyl-tRNA(Asn) + Diphosphate | mitochondria | 6.1.1.22 | SLM5 | -

Genes: ASP1, ASP3-2, ASP3-4, ASP3-1, ASP3-3, DED81, SLM5